One subsystem of Lactobacillus rhamnosus strain 784_LRHA (Tjmoutinho/Lactobacillus), a genome-scale metabolic model of Lacticaseibacillus rhamnosus: 6 reactions and 4 genes.
The model file names no subsystems; reactions are grouped by the subsystem or pathway that their identifiers have in BiGG, VMH, KEGG or MetaCyc, so a group may be only a fragment of its pathway.

reaction | equation | compartment | EC | gene rule | PMID
D-erythrose 4-phosphate:NAD+ oxidoreductase | H2O + NAD + D-Erythrose4-phosphate => NADH + 2 H+ + 4-Phosphoerythronate | cytosol | 1.2.1.72 | 47715__SBML_DOTpSBML_DOT__peg_._531 | -
ATP:pyridoxal 5'-phosphotransferase | ATP + Pyridoxal <=> ADP + Pyridoxal phosphate + H+ | cytosol | 2.7.1.35 | 47715__SBML_DOTpSBML_DOT__peg_._2642 or 47715__SBML_DOTpSBML_DOT__peg_._2353 | -
O-Phospho-4-hydroxy-L-threonine phospho-lyase (adding water) | H2O + 4-(Phosphonooxy)-threonine => Phosphate + 4-Hydroxy-L-threonine | cytosol | 4.2.3.1 | 47715__SBML_DOTpSBML_DOT__peg_._2354 | -
ATP:pyridoxine 5'-phosphotransferase | ATP + Pyridoxol <=> ADP + H+ + Pyridoxine phosphate | cytosol | 2.7.1.-, 2.7.1.35 | 47715__SBML_DOTpSBML_DOT__peg_._2642 or 47715__SBML_DOTpSBML_DOT__peg_._2353 | -
ATP:pyridoxal 5'-phosphotransferase | ATP + PM <=> ADP + H+ + Pyridoxamine phosphate | cytosol | 2.7.1.35 | 47715__SBML_DOTpSBML_DOT__peg_._2642 or 47715__SBML_DOTpSBML_DOT__peg_._2353 | -
Pyridoxal 5-phosphate synthase | L-Glutamine + Glyceraldehyde3-phosphate + D-Ribulose5-phosphate => 3 H2O + Phosphate + Pyridoxal phosphate + L-Glutamate + H+ | cytosol | - | - | -

Subsystem: Vitamin B6 metabolism